AGORA2 Escherichia coli 180600: Beta-alanine metabolism
Organism: Escherichia coli 180600
8 reactions and 18 genes.

reaction | equation | compartment | EC | gene rule | PMID
Aminobutyraldehyde Dehydrogenase | 4-Aminobutanal + H2O + NAD+ → 4-Aminobutanoate + 2 H+ + NADH | cytosol | 1.2.1.-, 1.2.1.19, 1.2.1.3 | (WP_000115944.1 or WP_001740472.1 or WP_001495491.1 or WP_001075711.1) or EC180600_RS12315 or (WP_001363239.1 or WP_000799956.1 or EC180600_RS20250) or EC180600_RS09255 | -
4-Aminobutyraldehyde:nad[c]+ oxidoreductase | 4-Aminobutanal + H2O + NADP+ ⇌ 4-Aminobutanoate + 2 H+ + NADPH | cytosol | 1.2.1.3 | WP_001495491.1 or WP_001075711.1 or WP_001740472.1 or WP_000115944.1 | -
Aspartate 1-Decarboxylase | L-aspartate + H+ → beta-alanine + CO2 | cytosol | 4.1.1.11, 4.1.1.15 | 1116105.3.484.peg | -
beta-Alanyl-N(pai)-methyl-L-histidine hydrolase | Anserine + H2O ⇌ 3-Methylhistidine + beta-alanine | cytosol | - | WP_000444561.1 | -
N-(D-1-carboxyethyl)-beta-alanine:NAD+ oxidoreductase(beta-alanine-forming) | beta-Alanopine + H2O + NAD+ ⇌ beta-alanine + H+ + NADH + Pyruvate | cytosol | - | WP_000624375.1 or EC180600_RS02080 | -
N-Acetyl-beta-alanine amidohydrolase | H2O + N-Acetyl-beta-alanine ⇌ Acetate + beta-alanine | cytosol | - | EC180600_RS05030 or WP_001364132.1 or WP_000271170.1 | -
beta-Alanyl-CoA cmmonia-lyase | beta-Alanyl-CoA ⇌ H+ + Ammonium + acryloyl-CoA(4-) | cytosol | - | EC180600_RS23160 or WP_001740844.1 | -
Beta-Aminopropion Aldehyde:NAD+ Oxidoreductase | beta-Aminopropion aldehyde + H2O + NAD+ → beta-alanine + 2 H+ + NADH | cytosol | - | (WP_001740472.1 or WP_001495491.1 or WP_001075711.1 or WP_000115944.1) or EC180600_RS09255 | -

Genes: WP_000115944.1, WP_001740472.1, WP_001495491.1, WP_001075711.1, EC180600_RS12315, WP_001363239.1, WP_000799956.1, EC180600_RS20250, EC180600_RS09255, 1116105.3.484.peg, EC180600_RS23160, WP_001740844.1, WP_000444561.1, WP_000624375.1, EC180600_RS02080, EC180600_RS05030, WP_001364132.1, WP_000271170.1